AGORA2 Yersinia pseudotuberculosis B 7194: Ubiquinone and other terpenoid-quinone biosynthesis
Organism: Yersinia pseudotuberculosis B 7194
24 reactions and 20 genes.

1. oxidoreductase (2OMMBOX), EC 1.14.13.-
   2-Octaprenyl-3-methyl-6-methoxy-1,4-benzoquinone + NADPH + O2 => H2O + NADP+ + 2-Octaprenyl-3-methyl-5-hydroxy-6-methoxy-1,4-benzoquinone  (cytosol)
   Genes: 1324608.3.1065_16.peg

2. 3-demethylubiquinone-9 3-o-methyltransferase (DMQMT2), EC 2.1.1.64
   S-Adenosyl-L-methionine + 2-Octaprenyl-3-methyl-5-hydroxy-6-methoxy-1,4-benzoquinone <=> S-Adenosyl-L-homocysteine + Ubiquinone-8  (cytosol)
   Genes: 1324608.3.409_11.peg or 1324608.3.409_11.peg

3. S-adenosylmethione:2-demthylmenaquinone methyltransferase (menaquinone 8) (AMMQT8r)
   2-Demethylmenaquinone 8 + S-Adenosyl-L-methionine <=> S-Adenosyl-L-homocysteine + H+ + Menaquinone 8  (cytosol)
   Genes: 1324608.3.1634.peg or 1324608.3.2078.peg

4. S-adenosylmethione:2-demthylmenaquinole methyltransferase (menaquinone 8) (AMMQLT8), EC 2.1.1.163
   2-Demethylmenaquinol 8 + S-Adenosyl-L-methionine => S-Adenosyl-L-homocysteine + H+ + Menaquinol 8  (cytosol)

5. Chorismate pyruvate lyase (CHRPL), EC 4.1.3.40
   chorismate => 4-hydroxybenzoate + Pyruvate  (cytosol)
   Genes: 1324608.3.3814_1.peg

6. Hydroxybenzoate octaprenyltransferase (HBZOPT), EC 2.5.1.39
   4-hydroxybenzoate + all-trans-Octaprenyl diphosphate => 3-Octaprenyl-4-hydroxybenzoate + Diphosphate  (cytosol)
   Genes: 1324608.3.3815_4.peg

7. Octaprenyl-hydroxybenzoate decarboxylase (OPHBDC), EC 4.1.1.-
   3-Octaprenyl-4-hydroxybenzoate + H+ => 2-Octaprenylphenol + CO2  (cytosol)
   Genes: 1324608.3.1643_6.peg

8. R04987 (NOPHMO), EC 1.14.13.-
   2-Octaprenylphenol + H+ + NADPH + O2 => 2-Octaprenyl-6-hydroxyphenol + H2O + NADP+  (cytosol)
   Genes: 1324608.3.1609.peg

9. 2-octaprenyl-6-hydroxyphenol methylase (OHPHM), EC 2.1.1.222, 2.1.1.64
   2-Octaprenyl-6-hydroxyphenol + S-Adenosyl-L-methionine => 2-Octaprenyl-6-methoxyphenol + S-Adenosyl-L-homocysteine + H+  (cytosol)
   Genes: 1324608.3.409_11.peg or 1324608.3.409_11.peg

10. 2-octaprenyl-6-methoxyphenol hydroxylase (2OMPHH), EC 1.14.13.-
   2-Octaprenyl-6-methoxyphenol + O2 => 2-Octaprenyl-6-methoxy-1,4-benzoquinone + H2O  (cytosol)
   Genes: 1324608.3.1610.peg

11. 2-octaprenyl-6-methoxyphenol hydroxylase (anaerobic) (OMPHHX3), EC 1.14.13.-
   2-Octaprenyl-6-methoxyphenol + 2 ATP + 3 H2O + NAD+ => 2-Octaprenyl-6-methoxy-1,4-benzoquinol + 2 ADP + 3 H+ + NADH + 2 phosphate  (cytosol)

12. 2-Octaprenyl-6-methoxy-benzoquinol methylase (OMBZLM), EC 2.1.1.201
   2-Octaprenyl-6-methoxy-1,4-benzoquinol + S-Adenosyl-L-methionine => 2-Octaprenyl-3-methyl-6-methoxy- 1,4-benzoquinol + S-Adenosyl-L-homocysteine + H+  (cytosol)

13. 2-Octaprenyl-3-methyl-6-methoxy-1,4-benzoquinol hydroxylase (anaerobic) (OMMBLHX3), EC 1.14.13.-
   2-Octaprenyl-3-methyl-6-methoxy- 1,4-benzoquinol + 2 ATP + 3 H2O + NAD+ => 2-Octaprenyl-3-methyl-5-hydroxy-6-methoxy-1,4-benzoquinol + 2 ADP + 3 H+ + NADH + 2 phosphate  (cytosol)

14. 3-Dimethylubiquinonol 3-methyltransferase (DMQMT), EC 2.1.1.64
   2-Octaprenyl-3-methyl-5-hydroxy-6-methoxy-1,4-benzoquinol + S-Adenosyl-L-methionine => S-Adenosyl-L-homocysteine + H+ + Ubiquinol-8  (cytosol)

15. 2-Octaprenylphenol hydroxylase (anaerobic) (OPHHX3)
   2-Octaprenylphenol + 2 ATP + 3 H2O + NAD+ => 2-Octaprenyl-6-hydroxyphenol + 2 ADP + 3 H+ + NADH + 2 phosphate  (cytosol)

16. isochorismate synthase (ICHORS), EC 5.4.99.6
   chorismate <=> Isochorismate  (cytosol)
   Genes: 1324608.3.2609.peg or 1324608.3.2610.peg

17. 2-succinyl-5-enolpyruvyl-6-hydroxy-3-cyclohexene-1-carboxylic-acid synthase (SEPHCHS), EC 2.2.1.9
   2-Oxoglutarate + H+ + Isochorismate => 2-Succinyl-5-enolpyruvyl-6-hydroxy-3-cyclohexene-1-carboxylate + CO2  (cytosol)
   Genes: 1324608.3.2611.peg

18. 2-succinyl-6-hydroxy-2,4-cyclohexadiene-1-carboxylate synthase (SHCHCS3), EC 4.2.99.20
   2-Succinyl-5-enolpyruvyl-6-hydroxy-3-cyclohexene-1-carboxylate => 2-Succinyl-6-hydroxy-2,4-cyclohexadiene-1-carboxylate + Pyruvate  (cytosol)
   Genes: 1324608.3.2612.peg

19. O-succinylbenzoate-CoA synthase (SUCBZS), EC 4.2.1.-
   2-Succinyl-6-hydroxy-2,4-cyclohexadiene-1-carboxylate => H2O + o-Succinylbenzoate  (cytosol)
   Genes: 1324608.3.2614.peg

20. o-succinylbenzoate-CoA ligase (SUCBZL), EC 6.2.1.26
   ATP + CoA + o-Succinylbenzoate => AMP + Diphosphate + O-Succinylbenzoyl-CoA  (cytosol)
   Genes: 1324608.3.2615.peg

21. 1,4-dihydroxy-2-naphthoyl-CoA synthase (DHNAS)
   H+ + O-Succinylbenzoyl-CoA => 1,4-Dihydroxy-2-naphthoyl-CoA + H2O  (cytosol)
   Genes: QZ34_RS12495 or QZ34_RS07025

22. 1,4-dihydroxy-2-naphthoyl-CoA hydrolase (NCOAH)
   1,4-Dihydroxy-2-naphthoyl-CoA + H2O => CoA + 1,4-Dihydroxy-2-naphthoate + H+  (cytosol)
   Genes: 1324608.3.4052.peg

23. 1,4-dihydroxy-2-naphthoate octaprenyltransferase (DHNAOT)
   1,4-Dihydroxy-2-naphthoate + all-trans-Octaprenyl diphosphate => 2-Demethylmenaquinone 8 + CO2 + H+ + Diphosphate  (cytosol)
   Genes: 1324608.3.2097.peg

24. naphthoate synthase (NPHS), EC 4.1.3.36
   O-Succinylbenzoyl-CoA => CoA + 1,4-Dihydroxy-2-naphthoate  (cytosol)
   Genes: 1324608.3.2613.peg

Genes: 1324608.3.1065_16.peg, 1324608.3.1610.peg, 1324608.3.1634.peg, 1324608.3.2078.peg, 1324608.3.3814_1.peg, 1324608.3.2097.peg, QZ34_RS12495, QZ34_RS07025, 1324608.3.409_11.peg, 1324608.3.3815_4.peg, 1324608.3.2609.peg, 1324608.3.2610.peg, 1324608.3.4052.peg, 1324608.3.1609.peg, 1324608.3.2613.peg, 1324608.3.1643_6.peg, 1324608.3.2611.peg, 1324608.3.2612.peg, 1324608.3.2615.peg, 1324608.3.2614.peg